One subsystem of Vibrio_vulnificus_YJ016_SEED_model (yw595/SEED), a genome-scale metabolic model of Vibrio vulnificus YJ016: 3 reactions and 3 genes.

- L-Threonine <=> Glycine + Acetaldehyde in the cytosol. L-Threonine acetaldehyde-lyase (EC 4.1.2.5), encoded by peg.3888.
- Acetyl-CoA + Glycine <=> CoA + L-2-Amino-acetoacetate in the cytosol. Succinyl-CoA:glycine C-succinyl-transferase(decarboxylating) (EC 2.3.1.37), encoded by peg.3631.
- NAD + L-Threonine <=> NADH + H+ + L-2-Amino-acetoacetate in the cytosol. L-Threonine:NAD+ oxidoreductase (EC 1.1.1.103), encoded by peg.3632.

Subsystem: Threonine degradation